Gut microbiome atlas model msp_0305: Benzoate degradation
Organism: Roseburia sp. CAG:303 (metagenomic species pangenome msp_0305)
3 reactions.
The model file names no subsystems; reactions are grouped by the subsystem or pathway that their identifiers have in BiGG, VMH, KEGG or MetaCyc, so a group may be only a fragment of its pathway.

1. (S)-3-Hydroxybutanoyl-CoA:NADP+ oxidoreductase, EC 1.1.1.157
   NADPH + H+ + Acetoacetyl-CoA -> NADP + (S)-3-Hydroxybutyryl-CoA  (cytosol)

2. 4-Carboxymuconolactone carboxy-lyase, EC 4.1.1.44
   H+ + 4-Carboxymuconolactone <-> CO2 + 3-oxoadipate-enol-lactone  (cytosol)

3. rxn03864, EC 1.1.1.-
   NADH + H+ + 2-Oxocyclohexane-1-carbonyl-CoA -> NAD + 2-Hydroxycyclohexane-1-carboxyl-CoA  (cytosol)